Pentose and glucuronate interconversions in Streptococcus intermedius F0413
Subsystem of AGORA2 Streptococcus intermedius F0413, a genome-scale metabolic model of Streptococcus intermedius F0413, version 2.01. It holds 13 reactions and 15 genes.

- L-arabinose <=> L-Ribulose in the cytosol. L-arabinose isomerase (EC 5.3.1.4), encoded by WP_003074436.1 or HMPREF9177_RS06805.
- 2-Dehydro-3-deoxy-D-gluconate + ATP => 2-Dehydro-3-deoxy-D-gluconate 6-phosphate + ADP + proton in the cytosol. 2-dehydro-3-deoxygluconokinase (EC 2.7.1.178, 2.7.1.45), encoded by HMPREF9177_RS06540.
- 2-Dehydro-3-deoxy-D-gluconate + Nicotinamide adenine dinucleotide <=> 2,5-Diketo-3-deoxy-D-gluconate + proton + Nicotinamide adenine dinucleotide - reduced in the cytosol. 2-deoxy-D-gluconate 3-dehydrogenase, encoded by HMPREF9177_RS06550.
- 2-Deoxy-D-gluconate + Nicotinamide adenine dinucleotide <=> 3-Dehydro-2-deoxy-D-gluconate + proton + Nicotinamide adenine dinucleotide - reduced in the cytosol. 2-deoxy-D-gluconate 3-dehydrogenase, encoded by HMPREF9177_RS06550.
- hydrogenphosphate + GDP-L-galactose => D-galactopyranose 1-phosphate + GDP + proton in the cytosol. GDP-L-galactose phosphorylase irreversible, encoded by WP_003072205.1.
- D-gluconate + Nicotinamide adenine dinucleotide <=> 5-Dehydro-D-gluconate + proton + Nicotinamide adenine dinucleotide - reduced in the cytosol. D-Gluconate:NAD+ 5-oxidoreductase, encoded by DQN42_RS07640 [WP_003035431.1].
- gamma-D-Galactonolactone + Water <=> D-Galactonate + proton in the cytosol. D-Galactono-1,4-lactone hydroxyacylhydrolase, encoded by WP_003075508.1.
- ATP + D-Galacturonate <=> ADP + D-Galacturonate 1-phosphate in the cytosol. ATP:D-galacturonate 1-phosphotransferase, encoded by WP_003072404.1.
- ATP + D-ribulose 5-phosphate(2-) <=> ADP + proton + D-Ribulose 1,5-bisphosphate in the cytosol. ATP:D-ribulose-5-phosphate 1-phosphotransferase (EC 2.7.1.19), encoded by WP_003075204.1.
- L-Ribulose 5-phosphate <=> L-Xylulose 5-phosphate in the cytosol. L-ribulose-5-phosphate 3-epimerase (EC 5.1.3.22, 5.-.-.-), encoded by 883167.4.1521_38.peg.
- L-Ribulose 5-phosphate <=> D-xylulose 5-phosphate(2-) in the cytosol. L-ribulose-phosphate 4-epimerase (EC 5.1.3.4), encoded by HMPREF9177_RS05775 or WP_003074030.1.
- Undecaprenyl phosphate + UDP-D-galactose(2-) <=> alpha-D-Galactosyl-diphosphoundecaprenol + UMP in the cytosol. UDP galactose:undecaprenyl-phosphate galactose phosphotransferase, encoded by HMPREF9177_RS08905.
- aldehydo-D-xylose <=> D-xylulose in the cytosol. xylose isomerase (EC 5.3.1.5), encoded by DQN42_RS00835 [WP_003074745.1] or HMPREF9177_RS07625.

Genes: WP_003074436.1, HMPREF9177_RS06805, HMPREF9177_RS06540, HMPREF9177_RS06550, WP_003072205.1, DQN42_RS07640, WP_003075508.1, WP_003072404.1, WP_003075204.1, 883167.4.1521_38.peg, HMPREF9177_RS05775, WP_003074030.1, HMPREF9177_RS08905, DQN42_RS00835, HMPREF9177_RS07625